AGORA2 Escherichia coli LF82: Drug metabolism
Organism: Escherichia coli LF82
182 reactions and 4 genes.

1. 1-hydroxy S-ibuprofen beta-glucuronidase
   1-hydroxy S-ibuprofen-glucuronide + H2O -> 1-hydroxy S-ibuprofen + D-glucuronate + H+  (cytosol)
   Genes: 591946.4.1615_56.peg

2. 1-OH-midazolam-glucuronide beta-glucuronidase
   1-OH-midazolam-glucuronide + H2O -> 1-OH-midazolam + D-glucuronate  (cytosol)
   Genes: 591946.4.1615_56.peg

3. 2-hydroxy-atorvastatin-acyl-glucuronide beta-glucuronidase
   2-hydroxy-atorvastatin-acyl-glucuronide + H2O -> 2-hydroxy-atorvastatin-acid / ortho-hydroxy-atorvastatin acid + D-glucuronate + H+  (cytosol)
   Genes: 591946.4.1615_56.peg

4. 2-hydroxy-atorvastatin-lactone-glucuronide beta-glucuronidase
   2-hydroxy-atorvastatin-lactone-glucuronide + H2O -> 2-hydroxy-atorvastatin-lactone / ortho-hydroxy-atorvastatin lactone + D-glucuronate  (cytosol)
   Genes: 591946.4.1615_56.peg

5. 2-hydroxy-S-ibuprofen beta-glucuronidase
   2-hydroxy S-ibuprofen-glucuronide + H2O -> 2-hydroxy-S-ibuprofen + D-glucuronate + H+  (cytosol)
   Genes: 591946.4.1615_56.peg

6. 2-Hydroxy Carbamazepine Glucuronide beta-glucuronidase
   2-Hydroxy Carbamazepine Glucuronide + H2O -> 2-Hydroxycarbamazepine + D-glucuronate  (cytosol)
   Genes: 591946.4.1615_56.peg

7. 2-Hydroxymetronidazole Glucuronide beta-glucuronidase
   2-Hydroxymetronidazole Glucuronide + H2O -> 2-Hydroxymetronidazole + D-glucuronate  (cytosol)
   Genes: 591946.4.1615_56.peg

8. 3-hydroxy S-ibuprofen beta-glucuronidase
   3-hydroxy S-ibuprofen-glucuronide + H2O -> 3-hydroxy S-ibuprofen + D-glucuronate + H+  (cytosol)
   Genes: 591946.4.1615_56.peg

9. 3-Hydroxy Carbamazepine Glucuronide beta-glucuronidase
   3-Hydroxy Carbamazepine Glucuronide + H2O -> 3-Hydroxycarbamazepine + D-glucuronate  (cytosol)
   Genes: 591946.4.1615_56.peg

10. 3-Hydroxydesloratadine Glucuronide beta-glucuronidase
   3-Hydroxydesloratadine Glucuronide + H2O -> 3-Hydroxydesloratadine + D-glucuronate  (cytosol)
   Genes: 591946.4.1615_56.peg

11. 3-Hydroxy N-Desethylamiodarone Glucuronide (3-Hydroxy_MDEA_Glc) (M15) beta-glucuronidase
   3-Hydroxy N-Desethylamiodarone Glucuronide (3-Hydroxy_MDEA_Glc) (M15) + H2O -> 3-Hydroxy N-Desethylamiodarone (3-Hydroxy_MDEA) (M8) + D-glucuronate  (cytosol)
   Genes: 591946.4.1615_56.peg

12. 3-Hydroxymorphinan O-Glucuronide beta-glucuronidase
   3-Hydroxymorphinan O-Glucuronide + H2O -> 3-Hydroxymorphinan + D-glucuronate  (cytosol)
   Genes: 591946.4.1615_56.peg

13. 4-Dehydroxytempol 1-O-Glucuronide beta-glucuronidase
   4-Dehydroxytempol 1-O-Glucuronide + H2O -> 4-Dehydroxytempol + D-glucuronate + H+  (cytosol)
   Genes: 591946.4.1615_56.peg

14. 4-OH-midazolam-glucuronide beta-glucuronidase
   4-OH-midazolam-glucuronide + H2O -> 4-OH-midazolam + D-glucuronate  (cytosol)
   Genes: 591946.4.1615_56.peg

15. 4-Hydroxydiclofenac Glucuronide beta-glucuronidase
   4-Hydroxydiclofenac Glucuronide + H2O -> 4-Hydroxydiclofenac + D-glucuronate + H+  (cytosol)
   Genes: 591946.4.1615_56.peg

16. 4-Hydroxybenzyl Ketoprofen Glucuronide beta-glucuronidase
   4-Hydroxybenzyl Ketoprofen Glucuronide + H2O -> 4-Hydroxybenzyl Ketoprofen + D-glucuronate + H+  (cytosol)
   Genes: 591946.4.1615_56.peg

17. 4-Hydroxy Levamisole Glucuronide beta-glucuronidase
   4-Hydroxy Levamisole Glucuronide + H2O -> 4-Hydroxy Levamisole (M1) + D-glucuronate  (cytosol)
   Genes: 591946.4.1615_56.peg

18. 4-Hydroxymethamphetamine Glucuronide beta-glucuronidase
   4-Hydroxymethamphetamine Glucuronide + H2O -> 4-Hydroxymethamphetamine + D-glucuronate + H+  (cytosol)
   Genes: 591946.4.1615_56.peg

19. 4-Hydroxypropranolol Glucuronide beta-glucuronidase
   4-Hydroxypropranolol Glucuronide + H2O -> 4-Hydroxypropanolol + D-glucuronate  (cytosol)
   Genes: 591946.4.1615_56.peg

20. 4-Hydroxy Triazolam Glucuronide beta-glucuronidase
   4-Hydroxy Triazolam Glucuronide + H2O -> 4-Hydroxytriazolam + D-glucuronate  (cytosol)
   Genes: 591946.4.1615_56.peg

21. 4-Hydroxyvoriconazole Glucuronide beta-glucuronidase
   4-Hydroxyvoriconazole Glucuronide + H2O -> 4-Hydroxyvoriconazole + D-glucuronate + H+  (cytosol)
   Genes: 591946.4.1615_56.peg

22. Dihydrouracil Dehydrogenase (NADP) (5,6-dihydro-fluorouracil)
   5,6-Dihydro-5-fluorouracil + NADP+ <-> 5-Fluorouracil + H+ + NADPH  (cytosol)
   Genes: 591946.4.2178_36.peg

23. 5-hydroxy-fluvastatin-glucuronide beta-glucuronidase
   5-hydroxy-fluvastatin-glucuronide + H2O -> 5-hydroxy-fluvastatin + D-glucuronate  (cytosol)
   Genes: 591946.4.1615_56.peg

24. 5-Hydroxy-Sulfapyridine-O-Glucuronide beta-glucuronidase
   5-Hydroxy-Sulfapyridine-O-Glucuronide + H2O -> 5-Hydroxy-Sulfapyridine + D-glucuronate + H+  (cytosol)
   Genes: 591946.4.1615_56.peg

25. 6-beta-OH-gliclazide-glucuronide beta-glucuronidase
   6-beta-OH-gliclazide-glucuronide + H2O -> 6-beta-OH-gliclazide + D-glucuronate  (cytosol)
   Genes: 591946.4.1615_56.peg

26. 6-hydroxy-fluvastatin-glucuronide beta-glucuronidase
   6-hydroxy-fluvastatin-glucuronide + H2O -> 6-hydroxy-fluvastatin + D-glucuronate  (cytosol)
   Genes: 591946.4.1615_56.peg

27. 7-beta-OH-gliclazide beta-glucuronidase
   7-beta-OH-gliclazide-glucuronide + H2O -> 7-beta-OH-gliclazide + D-glucuronate  (cytosol)
   Genes: 591946.4.1615_56.peg

28. 7-hydroxy-Efavirenz Glucuronide beta-glucuronidase
   7-hydroxy-Efavirenz Glucuronide + H2O -> 7-hydroxy-Efavirenz + D-glucuronate + H+  (cytosol)
   Genes: 591946.4.1615_56.peg

29. 8 14-Dihydroxyefavirenz Glucuronide beta-glucuronidase
   8,14-Dihydroxyefavirenz Glucuronide + H2O -> 8,14-Dihydroxyefavirenz + D-glucuronate + H+  (cytosol)
   Genes: 591946.4.1615_56.peg

30. 8-hydroxy-Efavirenz Glucuronide beta-glucuronidase
   8-hydroxy-Efavirenz Glucuronide + H2O -> 8-hydroxy-Efavirenz + D-glucuronate + H+  (cytosol)
   Genes: 591946.4.1615_56.peg

31. 5-aminosalicylic acid acetylation
   5-Aminosalicylic Acid (Mesalamine) + Acetyl-CoA -> N-Acetyl-5-Aminosalicylic Acid + CoA  (cytosol)
   Genes: 591946.4.1444_48.peg

32. Acetaminophen glucuronide beta-glucuronidase
   Acetaminophen glucuronide + H2O -> acetaminophen/ paracetamol + D-glucuronate  (cytosol)
   Genes: 591946.4.1615_56.peg

33. Acetaminophen Glucuronide beta-glucuronidase
   Acetaminophen Glucuronide + H2O -> acetaminophen/ paracetamol + D-glucuronate  (cytosol)
   Genes: 591946.4.1615_56.peg

34. Acetyl 4-Aminobenzoylglycine Glucuronide beta-glucuronidase
   Acetyl 4-Aminobenzoylglycine Glucuronide + H2O -> Acetyl 4-Aminobenzoylglycine + D-glucuronate  (cytosol)
   Genes: 591946.4.1615_56.peg

35. Glycerone Phosphate Phosphohydrolase (Fostamatinib), periplasmatic
   O2 [periplasm] + R788 (Fostamatinib) [periplasm] -> CO2 [periplasm] + H+ [cytosol] + phosphate [cytosol] + R406 [periplasm]

36. 4-Hydroxyalprazolam Glucuronide beta-glucuronidase
   4-Hydroxyalprazolam Glucuronide + H2O -> 4-Hydroxyalprazolam + D-glucuronate  (cytosol)
   Genes: 591946.4.1615_56.peg

37. Alpha-Hydroxyalprazolam Glucuronide beta-glucuronidase
   Alpha-Hydroxyalprazolam Glucuronide + H2O -> Alpha-Hydroxyalprazolam + D-glucuronate  (cytosol)
   Genes: 591946.4.1615_56.peg

38. Desmethylalfentanil Glucuronide (AM14 Glucuronide) beta-glucuronidase
   Desmethylalfentanil Glucuronide (AM14 Glucuronide) + H2O -> Desmethylalfentanil (AM14) + D-glucuronate + H+  (cytosol)
   Genes: 591946.4.1615_56.peg

39. AM1c-glucuronide (cyclosporine) beta-glucuronidase
   AM1c-glucuronide (cyclosporine) + H2O -> AM1c (cyclosporine) + D-glucuronate  (cytosol)
   Genes: 591946.4.1615_56.peg

40. N-(4-Hydroxyphenyl)Propanamide Glucuronide (AM5 Glucuronide) beta-glucuronidase
   N-(4-Hydroxyphenyl)Propanamide Glucuronide (AM5 Glucuronide) + H2O -> N-(4-Hydroxyphenyl)Propanamide (AM5) + D-glucuronate + H+  (cytosol)
   Genes: 591946.4.1615_56.peg

41. Desmethylnoralfentanil Glucuronide (AM6 Glucuronide) beta-glucuronidase
   Desmethylnoralfentanil Glucuronide (AM6 Glucuronide) + H2O -> Desmethylnoralfentanil (AM6) + D-glucuronate + H+  (cytosol)
   Genes: 591946.4.1615_56.peg

42. Carboxylamiodarone Glucuronide (M19) beta-glucuronidase
   Carboxylamiodarone Glucuronide (M19) + H2O -> Carboxylamiodarone (M12) + D-glucuronate + H+  (cytosol)
   Genes: 591946.4.1615_56.peg

43. Amiodarone Glucuronide (M16) beta-glucuronidase
   Amiodarone Glucuronide (M16) + H2O -> Amiodarone + D-glucuronate + H+  (cytosol)
   Genes: 591946.4.1615_56.peg

44. Amantadine M6 Glucuronide beta-glucuronidase
   Amantadine M6 Glucuronide + H2O -> Oxidation Product Of M3 M6 + D-glucuronate  (cytosol)
   Genes: 591946.4.1615_56.peg

45. 4-Aminobenzoylglycine Glucuronide beta-glucuronidase
   4-Aminobenzoylglycine Glucuronide + H2O -> 4-Aminobenzoylglycine + D-glucuronate  (cytosol)
   Genes: 591946.4.1615_56.peg

46. atorvastatin-acyl-glucuronide / G2 beta-glucuronidase
   atorvastatin-acyl-glucuronide / G2 -> atorvastatin-lactone + D-glucuronate  (cytosol)
   Genes: 591946.4.1615_56.peg

47. atorvastatin-ether-glucuronide -G1 beta-glucuronidase
   atorvastatin-ether-glucuronide -G1 + 2 H2O -> atorvastatin-acid + 2 D-glucuronate  (cytosol)
   Genes: 591946.4.1615_56.peg

48. atorvastatin-lactone-ether-glucuronide / G3 beta-glucuronidase
   atorvastatin-lactone-ether-glucuronide / G3 + H2O -> atorvastatin-lactone + D-glucuronate  (cytosol)
   Genes: 591946.4.1615_56.peg

49. Bis-(P-Hydroxy-Phenyl)-Pyridyl-2-Methane Glucuronide beta-glucuronidase
   Bis-(P-Hydroxy-Phenyl)-Pyridyl-2-Methane Glucuronide + H2O -> (Bis-(P-Hydroxyphenyl)-Pyridyl-2-Methane + D-glucuronate + H+  (cytosol)
   Genes: 591946.4.1615_56.peg

50. BILR M10 beta-glucuronidase
   BILR M10 + H2O -> BILR 355 + D-glucuronate + H+  (cytosol)
   Genes: 591946.4.1615_56.peg

51. BILR M12 beta-glucuronidase
   BILR M12 + H2O -> BILR M7 + D-glucuronate + H+  (cytosol)
   Genes: 591946.4.1615_56.peg

52. BILR M15 beta-glucuronidase
   BILR M15 + H2O -> BILR M14 + D-glucuronate + H+  (cytosol)
   Genes: 591946.4.1615_56.peg

53. BILR M16 beta-glucuronidase
   BILR M16 + H2O -> BILR 355 + D-glucuronate + H+  (cytosol)
   Genes: 591946.4.1615_56.peg

54. Bosentan Glucuronide beta-glucuronidase
   Bosentan Glucuronide + H2O -> Bosentan + D-glucuronate + H+  (cytosol)
   Genes: 591946.4.1615_56.peg

55. Benzoic Acid Glucuronide beta-glucuronidase
   Benzoic Acid Glucuronide + H2O -> benzoate + D-glucuronate + H+  (cytosol)
   Genes: 591946.4.1615_56.peg

56. S-carboxy ibuprofen beta-glucuronidase
   S-carboxy ibuprofen glucuronide + H2O -> S-carboxy ibuprofen + D-glucuronate + H+  (cytosol)
   Genes: 591946.4.1615_56.peg

57. Carbamazepine Glucuronide beta-glucuronidase
   Carbamazepine Glucuronide + H2O -> Carbamazepine + D-glucuronate  (cytosol)
   Genes: 591946.4.1615_56.peg

58. Cytochrome Cbb3 oxidase (Ubiquinol), periplasmatic
   4 H+ [cytosol] + 0.5 O2 [cytosol] + Ubiquinol-8 [cytosol] -> H2O [cytosol] + 4 H+ [periplasm] + Ubiquinone-8 [cytosol]

59. CD6168 Glucuronide beta-glucuronidase
   CD6168 Glucuronide + H2O -> CD6168 + D-glucuronate + 2 H+  (cytosol)
   Genes: 591946.4.1615_56.peg

60. Chloramphenicol 3-Glucuronide beta-glucuronidase
   Chloramphenicol 3-Glucuronide + H2O -> Chloramphenicol + D-glucuronate  (cytosol)
   Genes: 591946.4.1615_56.peg

61. Carboxycelecoxib Glucuronide beta-glucuronidase
   Carboxycelecoxib Glucuronide + H2O -> Carboxycelecoxib + D-glucuronate + H+  (cytosol)
   Genes: 591946.4.1615_56.peg

62. Celecoxib Glucuronide beta-glucuronidase
   Celecoxib Glucuronide + H2O -> Celecoxib + D-glucuronate  (cytosol)
   Genes: 591946.4.1615_56.peg

63. Clopidogrel Acyl-Beta-D-Glucuronide beta-glucuronidase
   Clopidogrel Acyl-Beta-D-Glucuronide + H2O -> Clopidogrel Carboxylic Acid + D-glucuronate  (cytosol)
   Genes: 591946.4.1615_56.peg

64. cerivastatin-M1-glucuronide beta-glucuronidase
   cerivastatin-M1-glucuronide + H2O -> cerivastatin-M1 + D-glucuronate  (cytosol)
   Genes: 591946.4.1615_56.peg

65. cerivastatin-M23-glucuronide beta-glucuronidase
   cerivastatin-M23-glucuronide + H2O -> cerivastatin-M23 + D-glucuronate  (cytosol)
   Genes: 591946.4.1615_56.peg

66. Deaminated Amiodarone Glucuronide (M14) beta-glucuronidase
   Deaminated Amiodarone Glucuronide (M14) + H2O -> Deaminated Amiodarone (M5) + D-glucuronate  (cytosol)
   Genes: 591946.4.1615_56.peg

67. Diclofenac Acyl Glucuronide beta-glucuronidase
   Diclofenac Acyl Glucuronide + H2O -> Diclofenac + D-glucuronate + H+  (cytosol)
   Genes: 591946.4.1615_56.peg

68. Di-N-Desethylamiodarone Glucuronide Conjugate (DDEA_Glc) beta-glucuronidase
   Di-N-Desethylamiodarone Glucuronide Conjugate (DDEA_Glc) + H2O -> Di-N-Desethylamiodarone (DDEA) + D-glucuronate  (cytosol)
   Genes: 591946.4.1615_56.peg

69. Desmethylastemozole Glucuronide beta-glucuronidase
   Desmethylastemozole Glucuronide + H2O -> Desmethylastemizole + D-glucuronate  (cytosol)
   Genes: 591946.4.1615_56.peg

70. Digoxin 16-Glucuronide beta-glucuronidase
   Digoxin 16-Glucuronide + H2O -> Digoxin + D-glucuronate + H+  (cytosol)
   Genes: 591946.4.1615_56.peg

71. Deleobuvir Glucuronide beta-glucuronidase
   Deleobuvir Glucuronide + H2O -> Deleobuvir + D-glucuronate + 2 H+  (cytosol)
   Genes: 591946.4.1615_56.peg

72. Donepezil Metabolite M11 beta-glucuronidase
   Donepezil Metabolite M11 + H2O -> 6-O-Desmethyldonepezil + D-glucuronate  (cytosol)
   Genes: 591946.4.1615_56.peg

73. Donepezil Metabolite M12 beta-glucuronidase
   Donepezil Metabolite M12 + H2O -> 5-O-Desmethyl Donepezil + D-glucuronate  (cytosol)
   Genes: 591946.4.1615_56.peg

74. Donepezil Metabolite M13 beta-glucuronidase
   Donepezil Metabolite M13 + H2O -> Donepezil Metabolite M9 + D-glucuronate  (cytosol)
   Genes: 591946.4.1615_56.peg

75. Donepezil Metabolite M14 beta-glucuronidase
   Donepezil Metabolite M14 + H2O -> Donepezil Metabolite M9 + D-glucuronate  (cytosol)
   Genes: 591946.4.1615_56.peg

76. Etravarine Dihydroxylated Glucuronide beta-glucuronidase
   Etravarine Dihydroxylated Glucuronide + H2O -> Etravarine Dihydroxylated (M4, M5, M6) + D-glucuronate + H+  (cytosol)
   Genes: 591946.4.1615_56.peg

77. Dihydroxyvoriconazole Glucuronide beta-glucuronidase
   Dihydroxyvoriconazole Glucuronide + H2O -> Dihydroxyvoriconazole + D-glucuronate + H+  (cytosol)
   Genes: 591946.4.1615_56.peg

78. Dextrorphan O-Glucuronide beta-glucuronidase
   Dextrorphan O-Glucuronide + H2O -> Dextrorphan + D-glucuronate + H+  (cytosol)
   Genes: 591946.4.1615_56.peg

79. Efavirenz Glucuronide beta-glucuronidase
   Efavirenz Glucuronide + H2O -> Efavirenz + D-glucuronate + H+  (cytosol)
   Genes: 591946.4.1615_56.peg

80. Eltrombopag Glucuronide (M2) beta-glucuronidase
   Eltrombopag Glucuronide (M2) + H2O -> Eltrombopag + D-glucuronate + H+  (cytosol)
   Genes: 591946.4.1615_56.peg

81. Eltrombopag M4 (Glucuronide Conjugate) beta-glucuronidase
   Eltrombopag M4 (Glucuronide Conjugate) + H2O -> D-glucuronate + H+ + Sb_Y (Intermediate Of M4)  (cytosol)
   Genes: 591946.4.1615_56.peg

82. Estradiol-17-glucuronide beta-glucuronidase
   17beta-estradiol 3-glucosiduronic acid + H2O -> Estradiol c + D-glucuronate + H+  (cytosol)
   Genes: 591946.4.1615_56.peg

83. Estriol-16-glucuronide beta-glucuronidase
   16-Glucuronide-estriol + H2O -> Estriol c + D-glucuronate + H+  (cytosol)
   Genes: 591946.4.1615_56.peg

84. Estrone-3-glucuronide beta-glucuronidase
   estrone 3-glucosiduronic acid + H2O -> Estrone cytosol + D-glucuronate + H+  (cytosol)
   Genes: 591946.4.1615_56.peg

85. Ezetimibe Glucuronide beta-glucuronidase
   Ezetimibe Glucuronide + H2O -> Ezetimibe + D-glucuronate  (cytosol)
   Genes: 591946.4.1615_56.peg

86. Cytosine Deaminase (5-Fluorocytosine)
   5-Fluorocytosine + H2O + H+ -> 5-Fluorouracil + Ammonium  (cytosol)
   Genes: 591946.4.334.peg

87. Cytosine Deaminase (5-Fluorocytosine), periplasmatic
   5-Fluorocytosine + H2O + H+ -> 5-Fluorouracil + Ammonium  (periplasm)

88. fluvstatin-glucuronide beta-glucuronidase
   fluvstatin-glucuronide + H2O -> fluvastatin + D-glucuronate  (cytosol)
   Genes: 591946.4.1615_56.peg

89. des-isopropyl-dihydro-fluvastatin-tetranor-glucuronide beta-glucuronidase
   des-isopropyl-dihydro-fluvastatin-tetranor-glucuronide + H2O -> des-isopropyl-dihydro-fluvastatin-tetranor + D-glucuronate  (cytosol)
   Genes: 591946.4.1615_56.peg

90. Galantamine Glucuronide beta-glucuronidase
   Galantamine Glucuronide + H2O -> D-glucuronate + Galantamine  (cytosol)
   Genes: 591946.4.1615_56.peg

91. Gemfibrozil 1-O-Beta-Glucuronide beta-glucuronidase
   Gemfibrozil 1-O-Beta-Glucuronide + H2O -> D-glucuronate + Gemfibrozil + H+  (cytosol)
   Genes: 591946.4.1615_56.peg

92. M3 Glucuronide beta-glucuronidase
   M3 Glucuronide + H2O -> D-glucuronate + Gemfibrozil M3 (Benzoic Acid Metabolite) + H+  (cytosol)
   Genes: 591946.4.1615_56.peg

93. M2 Glucuronide beta-glucuronidase
   M2 Glucuronide + H2O -> D-glucuronate + Gemfibrozil M2 (Benzyl Alcohol Metabolite) + H+  (cytosol)
   Genes: 591946.4.1615_56.peg

94. M1 Glucuronide beta-glucuronidase
   M1 Glucuronide + H2O -> D-glucuronate + Gemfibrozil M1 (4-Ring Hydroxylated Metabolite) + H+  (cytosol)
   Genes: 591946.4.1615_56.peg

95. glucuronide-thiomethyl-acetaminophen conjugate beta-glucuronidase
   glucuronide-thiomethyl-acetaminophen conjugate + H2O -> D-glucuronate + thiomethyl-conjugate-acetaminophen  (cytosol)
   Genes: 591946.4.1615_56.peg

96. H+/K+ Gastric/Non-Gastric P-ATPase And ABC ATPase, periplasmatic, EC 3.6.3.10, 3.6.3.12
   ATP [cytosol] + H2O [cytosol] + potassium [periplasm] -> ADP [cytosol] + H+ [periplasm] + potassium [cytosol] + phosphate [cytosol]

97. Hesperetin 3 7-Diglucuronide beta-glucuronidase
   H2O + Hesperetin 3,7-Diglucuronide -> D-glucuronate + Hesperetin 7-O-Glucuronide (Aglycone Of Hesperidin)  (cytosol)
   Genes: 591946.4.1615_56.peg

98. Hesperetin 7-O-Glucuronide (Aglycone Of Hesperidin) beta-glucuronidase
   H2O + Hesperetin 7-O-Glucuronide (Aglycone Of Hesperidin) -> D-glucuronate + Hesperetin  (cytosol)
   Genes: 591946.4.1615_56.peg

99. Hesperetin 3 7-Diglucuronide beta-glucuronidase
   H2O + Hesperetin 3,7-Diglucuronide -> D-glucuronate + Hesperetin 3-O-Glucuronide (Aglycone Of Hesperidin)  (cytosol)
   Genes: 591946.4.1615_56.peg

100. Hesperetin 3-O-Glucuronide (Aglycone Of Hesperidin) beta-glucuronidase
   H2O + Hesperetin 3-O-Glucuronide (Aglycone Of Hesperidin) -> D-glucuronate + Hesperetin  (cytosol)
   Genes: 591946.4.1615_56.peg

101. Hesperetin 3-O-Glucuronide 7-Sulfate beta-glucuronidase
   H2O + Hesperetin 3-O-Glucuronide 7-Sulfate -> D-glucuronate + H+ + Hesperetin 7-O-Sulfate  (cytosol)
   Genes: 591946.4.1615_56.peg

102. Hesperetin 7-O-Glucuronide 3-Sulfate beta-glucuronidase
   H2O + Hesperetin 7-O-Glucuronide 3-Sulfate -> D-glucuronate + H+ + Hesperetin 3-O-Sulfate  (cytosol)
   Genes: 591946.4.1615_56.peg

103. ibuprofen acyl glucuronide beta-glucuronidase
   H2O + ibuprofen acyl glucuronide -> D-glucuronate + H+ + ibuprofen-S  (cytosol)
   Genes: 591946.4.1615_56.peg

104. Indomethacin Glucuronide beta-glucuronidase
   H2O + Indomethacin Glucuronide -> D-glucuronate + H+ + Indomethacin  (cytosol)
   Genes: 591946.4.1615_56.peg

105. Indanyl Glucuronide M1 beta-glucuronidase
   H2O + Indanyl Glucuronide M1 -> D-glucuronate + H+ + Indinavir  (cytosol)
   Genes: 591946.4.1615_56.peg

106. 5-aminosalicylic acid acetylation
   Acetyl-CoA + Isoniazid <-> N-Acetylisoniazid + CoA  (cytosol)
   Genes: 591946.4.1444_48.peg

107. Isosorbide 5-Mononitrate 2-Beta-D-Glucuronide beta-glucuronidase
   H2O + Isosorbide 5-Mononitrate 2-Beta-D-Glucuronide -> D-glucuronate + Isosorbide 5-Mononitrate  (cytosol)
   Genes: 591946.4.1615_56.peg

108. Ketoprofen Glucuronide beta-glucuronidase
   H2O + Ketoprofen Glucuronide -> D-glucuronate + H+ + Ketoprofen (2-(3-Benzoylphenyl)Propionic Acid)  (cytosol)
   Genes: 591946.4.1615_56.peg

109. Losartan-N1-glucuronide beta-glucuronidase
   H2O + Losartan-N1-glucuronide -> D-glucuronate + H+ + Losartan  (cytosol)
   Genes: 591946.4.1615_56.peg

110. Losartan-M4 (glucuronide derivative) beta-glucuronidase
   H2O + Losartan-M4 (glucuronide derivative) -> D-glucuronate + H+ + Losartan-E3174/ losartan-M6  (cytosol)
   Genes: 591946.4.1615_56.peg

111. Losartan-N2-glucuronide / Losartan-M7 beta-glucuronidase
   H2O + Losartan-N2-glucuronide / Losartan-M7 -> D-glucuronate + H+ + Losartan  (cytosol)
   Genes: 591946.4.1615_56.peg

112. Midazolam-glucuronide beta-glucuronidase
   H2O + Midazolam-Glucuronide -> D-glucuronate + H+ + Midazolam  (cytosol)
   Genes: 591946.4.1615_56.peg

113. Midazolam Glucuronide beta-glucuronidase
   H2O + Midazolam Glucuronide -> D-glucuronate + Midazolam  (cytosol)
   Genes: 591946.4.1615_56.peg

114. Misonidazole Glucuronide beta-glucuronidase
   H2O + Misonidazole Glucuronide -> D-glucuronate + Misonidazole  (cytosol)
   Genes: 591946.4.1615_56.peg

115. Morphine 3-Glucuronide beta-glucuronidase
   H2O + Morphine 3-Glucuronide -> D-glucuronate + H+ + Morphine  (cytosol)
   Genes: 591946.4.1615_56.peg

116. Morphine 6-Glucuronide beta-glucuronidase
   H2O + Morphine 6-Glucuronide -> D-glucuronate + H+ + Morphine  (cytosol)
   Genes: 591946.4.1615_56.peg

117. Metronidazole Beta-D-Glucuronide beta-glucuronidase
   H2O + Metronidazole Beta-D-Glucuronide -> D-glucuronate + Metronidazole  (cytosol)
   Genes: 591946.4.1615_56.peg

118. Nisoldipine (M5) Glucuronide beta-glucuronidase
   H2O + Nisoldipine (M5) Glucuronide -> D-glucuronate + H+ + Nisoldipine (M5)  (cytosol)
   Genes: 591946.4.1615_56.peg

119. Norverapamil Glucuronide beta-glucuronidase
   H2O + H+ + Norverapamil Glucuronide -> D-glucuronate + Norverapamil  (cytosol)
   Genes: 591946.4.1615_56.peg

120. beta-glucuronidase reaction product export Norverapamil, periplasmatic
   Norverapamil [cytosol] -> Norverapamil [periplasm]

121. N-Hydroxylated Phenacetin Glucuronide beta-glucuronidase
   N-Hydroxylated Phenacetin Glucuronide + H2O -> N-Hydroxylated Phenacetin + D-glucuronate  (cytosol)
   Genes: 591946.4.1615_56.peg

122. O-Desmethylepigalantamine Glucuronide beta-glucuronidase
   H2O + O-Desmethylepigalantamine Glucuronide -> D-glucuronate + O-Desmethylepigalantamine  (cytosol)
   Genes: 591946.4.1615_56.peg

123. O-Desmethylgalantamine Glucuronide beta-glucuronidase
   H2O + O-Desmethylgalantamine Glucuronide -> D-glucuronate + O-Desmethylgalantamine  (cytosol)
   Genes: 591946.4.1615_56.peg

124. Etravarine Monohydroxylated Glucuronide (M7) beta-glucuronidase
   H2O + Etravarine Monohydroxylated Glucuronide (M7) -> D-glucuronate + H+ + Etravarine Monohydroxylated (M1, M2, M3)  (cytosol)
   Genes: 591946.4.1615_56.peg

125. Phenobarbital O-Glucuronide beta-glucuronidase
   H2O + Phenobarbital O-Glucuronide -> D-glucuronate + P-Hydroxyphenobarbital  (cytosol)
   Genes: 591946.4.1615_56.peg

126. 3-(3-Hydroxyphenyl)Propionate Glucuronide beta-glucuronidase
   H2O + 3-(3-Hydroxyphenyl)Propionate Glucuronide -> D-glucuronate + p-hydroxyphenylpropionic acid  (cytosol)
   Genes: 591946.4.1615_56.peg

127. Phenacetin Glucuronide beta-glucuronidase
   H2O + Phenacetin Glucuronide -> N-Hydroxylated Phenacetin + D-glucuronate  (cytosol)
   Genes: 591946.4.1615_56.peg

128. Probenecid Acyl Beta-D-Glucuronide beta-glucuronidase
   H2O + Probenecid Acyl Beta-D-Glucuronide -> D-glucuronate + H+ + Probenecid  (cytosol)
   Genes: 591946.4.1615_56.peg

129. Prontosil Glucuronide beta-glucuronidase
   H2O + Prontosil Glucuronide -> D-glucuronate + Prontosil  (cytosol)
   Genes: 591946.4.1615_56.peg

130. Propranolol Glucuronide beta-glucuronidase
   H2O + Propranolol Glucuronide -> D-glucuronate + Propranolol  (cytosol)
   Genes: 591946.4.1615_56.peg

131. Paroxetine Mii Glucuronide beta-glucuronidase
   H2O + Paroxetine Mii Glucuronide -> D-glucuronate + H+ + Paroxetine Mii  (cytosol)
   Genes: 591946.4.1615_56.peg

132. Paroxetine Mi Glucuronide beta-glucuronidase
   H2O + Paroxetine Mi Glucuronide -> D-glucuronate + H+ + Paroxetine Mi  (cytosol)
   Genes: 591946.4.1615_56.peg

133. pitavastatin-glucuronide beta-glucuronidase
   2 H2O + pitavastatin-glucuronide -> 2 D-glucuronate + 2 H+ + pitavastatin  (cytosol)
   Genes: 591946.4.1615_56.peg

134. pravastatin glucuronide beta-glucuronidase
   H2O + pravastatin glucuronide -> D-glucuronate + pravastatin  (cytosol)
   Genes: 591946.4.1615_56.peg

135. Lactam N-Glucuronide Of R406 beta-glucuronidase
   H2O + Lactam N-Glucuronide Of R406 -> D-glucuronate + H+ + R406  (cytosol)
   Genes: 591946.4.1615_56.peg

136. Glucuronide R529 beta-glucuronidase
   H2O + Glucuronide R529 -> D-glucuronate + H+ + R529  (cytosol)
   Genes: 591946.4.1615_56.peg

137. Regorafenib-glucuronide beta-glucuronidase
   H2O + regorafenib-N-ß-glucuronide -> D-glucuronate + H+ + Regorafenib  (cytosol)
   Genes: 591946.4.1615_56.peg

138. Repaglinide Acyl-Beta-D-Glucuronide beta-glucuronidase
   H2O + Repaglinide Acyl-Beta-D-Glucuronide -> D-glucuronate + H+ + Repaglinide  (cytosol)
   Genes: 591946.4.1615_56.peg

139. SKF 104557 Carbamyl Glucuronide beta-glucuronidase
   H2O + SKF 104557 Carbamyl Glucuronide -> CO2 + D-glucuronate + H+ + SKF 104557 (N-Despropyl Ropinirole)  (cytosol)
   Genes: 591946.4.1615_56.peg

140. SKF 96990 Glucuronide beta-glucuronidase
   H2O + SKF 96990 Glucuronide -> D-glucuronate + SKF 96990  (cytosol)
   Genes: 591946.4.1615_56.peg

141. SKF 89124 Glucuronide beta-glucuronidase
   H2O + SKF 89124 Glucuronide -> D-glucuronate + Hydroxy Ropinirole  (cytosol)
   Genes: 591946.4.1615_56.peg

142. rosuvastatin-glucuronide beta-glucuronidase
   2 H2O + rosuvastatin-glucuronide -> 2 D-glucuronate + 2 H+ + rosuvastatin  (cytosol)
   Genes: 591946.4.1615_56.peg

143. R-6-Hydroxywarfarin Glucuronate beta-glucuronidase
   R-6-Hydroxywarfarin Glucuronate + H2O -> R-6-Hydroxywarfarin + D-glucuronate + 2 H+  (cytosol)
   Genes: 591946.4.1615_56.peg

144. R-7-Hydroxy Warfarin Glucuronate beta-glucuronidase
   R-7-Hydroxy Warfarin Glucuronate + H2O -> R-7-Hydroxywarfarin + D-glucuronate + 2 H+  (cytosol)
   Genes: 591946.4.1615_56.peg

145. R-8-Hydroxywarfarin Glucuronate beta-glucuronidase
   R-8-Hydroxywarfarin Glucuronate + H2O -> R-8-Hydroxywarfarin + D-glucuronate + 2 H+  (cytosol)
   Genes: 591946.4.1615_56.peg

146. SCH 488128 beta-glucuronidase
   H2O + SCH 488128 -> Ezetimibe + D-glucuronate  (cytosol)
   Genes: 591946.4.1615_56.peg

147. SCH 57871 Glucuronide beta-glucuronidase
   H2O + SCH 57871 Glucuronide -> D-glucuronate + SCH 57871  (cytosol)
   Genes: 591946.4.1615_56.peg

148. Selenate reductase (2-demethylmenaquinone), periplasmatic
   2-Demethylmenaquinol 8 [cytosol] + selenate [periplasm] -> 2-Demethylmenaquinone 8 [cytosol] + H2O [periplasm] + selenite [periplasm]

149. Selenate reductase (Menaquinol), periplasmatic
   Menaquinol 8 [cytosol] + selenate [periplasm] -> H2O [periplasm] + Menaquinone 8 [cytosol] + selenite [periplasm]

150. Nw 1689 Acyl Glucuronide beta-glucuronidase
   H2O + Nw 1689 Acyl Glucuronide -> D-glucuronate + H+ + Nw 1689 (N-Dealkylated Safinamide)  (cytosol)
   Genes: 591946.4.1615_56.peg

151. Sulfathiazole Glucuronide beta-glucuronidase
   H2O + Sulfathiazole Glucuronide -> D-glucuronate + Sulfathiazole  (cytosol)
   Genes: 591946.4.1615_56.peg

152. simvastatin-acyl-glucuronide beta-glucuronidase
   H2O + simvastatin-acyl-glucuronide -> D-glucuronate + H+ + simvastatin dihydroxy acid form  (cytosol)
   Genes: 591946.4.1615_56.peg

153. 2-Sulfamoylacetylphenol Glucuronide beta-glucuronidase
   H2O + 2-Sulfamoylacetylphenol Glucuronide -> D-glucuronate + H+ + 2-Sulfamoylacetylphenol  (cytosol)
   Genes: 591946.4.1615_56.peg

154. SN38 glucuronide beta-glucuronidase
   H2O + SN38 glucuronide -> D-glucuronate + H+ + SN-38  (cytosol)
   Genes: 591946.4.1615_56.peg

155. Sulfinpyrazone Glucuronide beta-glucuronidase
   H2O + Sulfinpyrazone Glucuronide -> D-glucuronate + Sulfinpyrazone  (cytosol)
   Genes: 591946.4.1615_56.peg

156. Sulfinpyrazone Sulfone Glucuronide beta-glucuronidase
   H2O + Sulfinpyrazone Sulfone Glucuronide -> D-glucuronate + Sulfinpyrazone Sulfone  (cytosol)
   Genes: 591946.4.1615_56.peg

157. Sitagliptin M3 (Ether Glucuronide Conjugate Of A Hydroxylated Derivative) beta-glucuronidase
   H2O + Sitagliptin M3 (Ether Glucuronide Conjugate Of A Hydroxylated Derivative) -> D-glucuronate + Sitagliptin  (cytosol)
   Genes: 591946.4.1615_56.peg

158. Sitagliptin M4 (N-Carbomyl Glucuronide Conjugate) beta-glucuronidase
   H2O + H+ + Sitagliptin M4 (N-Carbomyl Glucuronide Conjugate) -> CO2 + D-glucuronate + Sitagliptin  (cytosol)
   Genes: 591946.4.1615_56.peg

159. S-4-Hydroxywarfarin Glucuronate beta-glucuronidase
   S-4-Hydroxywarfarin Glucuronate + H2O -> S-4-Hydroxywarfarin + D-glucuronate + 2 H+  (cytosol)
   Genes: 591946.4.1615_56.peg

160. S-6-Hydroxywarfarin Glucuronate beta-glucuronidase
   S-6-Hydroxywarfarin Glucuronate + H2O -> S-6-Hydroxywarfarin + D-glucuronate + 2 H+  (cytosol)
   Genes: 591946.4.1615_56.peg

161. N-(2-Methyl-3-Chlorophenyl)-Anthranilic Acid beta-glucuronidase
   H2O + N-(2-Methyl-3-Chlorophenyl)-Anthranilic Acid -> D-glucuronate + H+ + Tolfenamic Acid  (cytosol)
   Genes: 591946.4.1615_56.peg

162. Troglitazone Glucuronide beta-glucuronidase
   H2O + Troglitazone Glucuronide -> D-glucuronate + Troglitazone  (cytosol)
   Genes: 591946.4.1615_56.peg

163. NAD(P) transhydrogenase, periplasmatic, EC 1.6.1.1
   2 H+ [periplasm] + NADH [cytosol] + NADP+ [cytosol] -> 2 H+ [cytosol] + NAD+ [cytosol] + NADPH [cytosol]

164. N-(2-Hydroxymethyl-3-Chlorophenyl)-Anthranilic Acid beta-glucuronidase
   H2O + N-(2-Hydroxymethyl-3-Chlorophenyl)-Anthranilic Acid -> D-glucuronate + H+ + Tolfenamic Acid 2  (cytosol)
   Genes: 591946.4.1615_56.peg

165. N-(2-Hydroxymethyl-3-Chloro-4-Hydroxyphenyl)-Anthranilic Acid beta-glucuronidase
   H2O + N-(2-Hydroxymethyl-3-Chloro-4-Hydroxyphenyl)-Anthranilic Acid -> D-glucuronate + H+ + Tolfenamic Acid 2A  (cytosol)
   Genes: 591946.4.1615_56.peg

166. N-(2-Formyl-3-Chlorophenyl) Anthranilic Acid beta-glucuronidase
   H2O + N-(2-Formyl-3-Chlorophenyl) Anthranilic Acid -> D-glucuronate + H+ + Tolfenamic Acid 3  (cytosol)
   Genes: 591946.4.1615_56.peg

167. Tolfenamic Acid M4A beta-glucuronidase
   H2O + Tolfenamic Acid M4A -> D-glucuronate + H+ + Tolfenamic Acid 1A  (cytosol)
   Genes: 591946.4.1615_56.peg

168. N-(2-Methyl-3- Chloro-4-Hydroxyphenyl)-Anthranilic Acid beta-glucuronidase
   H2O + N-(2-Methyl-3- Chloro-4-Hydroxyphenyl)-Anthranilic Acid -> D-glucuronate + H+ + Tolfenamic Acid 1A  (cytosol)
   Genes: 591946.4.1615_56.peg

169. Tolfenamic Acid M5A beta-glucuronidase
   H2O + Tolfenamic Acid M5A -> D-glucuronate + Tolfenamic Acid 1B  (cytosol)
   Genes: 591946.4.1615_56.peg

170. Tolfenamic Acid M5B beta-glucuronidase
   H2O + Tolfenamic Acid M5B -> D-glucuronate + N-(2-Methyl-3-Chloro-5-Hydroxyphenyl)-Anthranilic Acid  (cytosol)
   Genes: 591946.4.1615_56.peg

171. N-(2-Methyl-3-Chloro-5-Hydroxyphenyl)-Anthranilic Acid beta-glucuronidase
   H2O + N-(2-Methyl-3-Chloro-5-Hydroxyphenyl)-Anthranilic Acid -> D-glucuronate + H+ + Tolfenamic Acid 1B  (cytosol)
   Genes: 591946.4.1615_56.peg

172. N-(2-Carboxy-3-Chlorophenyl)-Anthranilic Acid beta-glucuronidase
   H2O + N-(2-Carboxy-3-Chlorophenyl)-Anthranilic Acid -> D-glucuronate + H+ + Tolfenamic Acid 4  (cytosol)
   Genes: 591946.4.1615_56.peg

173. N-(2-Methyl-3-Chloro-4-Metoxyphenyl)-Anthranilic Acid beta-glucuronidase
   H2O + N-(2-Methyl-3-Chloro-4-Metoxyphenyl)-Anthranilic Acid -> D-glucuronate + H+ + Tolfenamic Acid 1X  (cytosol)
   Genes: 591946.4.1615_56.peg

174. Telmisartan Glucuronide beta-glucuronidase
   H2O + Telmisartan Glucuronide -> D-glucuronate + H+ + Telmisartan  (cytosol)
   Genes: 591946.4.1615_56.peg

175. Tolcapone N-Acetyl Amino Glucuronide beta-glucuronidase
   H2O + Tolcapone N-Acetyl Amino Glucuronide -> D-glucuronate + Tolcapone N-Acetyl Amino Metabolite  (cytosol)
   Genes: 591946.4.1615_56.peg

176. Tolcapone Amine Glucuronide beta-glucuronidase
   H2O + Tolcapone Amine Glucuronide -> D-glucuronate + Tolcapone Amine Derivative  (cytosol)
   Genes: 591946.4.1615_56.peg

177. Tolcapone 3-Beta-D-Glucuronide beta-glucuronidase
   H2O + Tolcapone 3-Beta-D-Glucuronide -> D-glucuronate + Tolcapone  (cytosol)
   Genes: 591946.4.1615_56.peg

178. Tempol 1-O-Glucuronide And 4-O-Glucoside beta-glucuronidase
   H2O + Tempol 1-O-Glucuronide And 4-O-Glucoside -> D-glucuronate + H+ + Tempol 4-O-Glucoside  (cytosol)
   Genes: 591946.4.1615_56.peg

179. Tempol 4-O-Glucuronide beta-glucuronidase
   H2O + Tempol 4-O-Glucuronide -> D-glucuronate + H+ + Tempol Hydroxylamine  (cytosol)
   Genes: 591946.4.1615_56.peg

180. thiomethyl-sulphoxide-acetaminophen-glucuronide beta-glucuronidase
   H2O + thiomethyl-sulphoxide-acetaminophen-glucuronide -> D-glucuronate + thiomethyl-sulphoxide-conjugate-acetaminophen  (cytosol)
   Genes: 591946.4.1615_56.peg

181. Eltrombopag M3 (Glucuronide Conjugate) beta-glucuronidase
   2 S-Adenosyl-L-homocysteine + Eltrombopag M3 (Glucuronide Conjugate) + 4 H+ + 2 NADH -> 2 S-Adenosyl-L-methionine + D-glucuronate + 2 NAD+ + Sb-611855 (Intermediate Of M3)  (cytosol)
   Genes: 591946.4.1615_56.peg

182. glucuronide-conjugate of 3-methoxy-acetaminophen beta-glucuronidase
   S-Adenosyl-L-methionine + glucuronide-conjugate of 3-methoxy-acetaminophen + H2O -> 3-methoxy-acetaminophen + S-Adenosyl-L-homocysteine + D-glucuronate + H+  (cytosol)
   Genes: 591946.4.1615_56.peg